A KEGG organism pathway
Organism: Chlamydia trachomatis RC-J/943 (Prokaryotes > Bacteria > Chlamydiota > Chlamydia)
Derived from the reference map by orthology, which does not show that the pathway is active here.

Reaction sequence 1 (genes listed for only part of it):
Step 1: sn-Glycerol 3-phosphate => 1-Acyl-sn-glycerol 3-phosphate. sn-Glycerol 3-phosphate + Acyl-CoA <=> 1-Acyl-sn-glycerol 3-phosphate + CoA (R00851, EC 2.3.1.15). Catalysed by glycerol-3-phosphate O-acyltransferase: CTRC943_04280.
Step 2: 1-Acyl-sn-glycerol 3-phosphate => Phosphatidate. Phosphatidate + CoA <=> 1-Acyl-sn-glycerol 3-phosphate + Acyl-CoA (R02241, EC 2.3.1.51). Catalysed by 1-acyl-sn-glycerol-3-phosphate acyltransferase: CTRC943_04105, CTRC943_02370.
Step 3: Phosphatidate => 1,2-Diacyl-sn-glycerol. Reaction R02239. No gene is listed for this step.
Step 4: 1,2-Diacyl-sn-glycerol => Triacylglycerol. Reaction R02251. No gene is listed for this step.

Further reactions:
- Acyl-[acyl-carrier protein] => Acyl phosphate. Acyl-[acyl-carrier protein] + Orthophosphate <=> Acyl phosphate + Acyl-carrier protein (R12240, EC 2.3.1.274). Catalysed by phosphate acyltransferase: CTRC943_04305.

This pathway is Glycerolipid metabolism - Chlamydia trachomatis RC-J/943.
KEGG pathway ctcj00561
Class: Metabolism > Lipid metabolism
